SRR9205838.asm1 (Gibbons-Lab/2021_microbiome_course_data): Nucleotides and nucleic acids
Organism: an organism or community that the file does not name
7 reactions and 4 genes.
The model file names no subsystems; reactions are grouped by the subsystem or pathway that their identifiers have in BiGG, VMH, KEGG or MetaCyc, so a group may be only a fragment of its pathway.

1. 3  nucleotidase  3  AMP, EC 3.1.3.6
   3 AMP + H2O <=> Adenosine + Phosphate  (cytosol)
   Genes: k141_60_999

2. 3  nucleotidase  3  UMP, EC 3.1.3.6
   3 UMP + H2O <=> Phosphate + Uridine  (cytosol)
   Genes: k141_145_65 or k141_60_999

3. 3  nucleotidase  3  cMP, EC 3.1.3.6
   3 CMP + H2O <=> Cytidine + Phosphate  (cytosol)
   Genes: k141_145_65 or k141_60_999

4. 3  nucleotidase  guanosine 3  phosphate, EC 3.1.3.6
   Guanosine 3 phosphate + H2O <=> Guanosine + Phosphate  (cytosol)
   Genes: k141_145_65 or k141_60_999

5. Deoxycytidine kinase, EC 2.7.1.145, 2.7.1.213, 2.7.1.74
   ATP + Deoxycytidine => ADP + DCMP + H+  (cytosol)
   Genes: k141_145_269

6. Phosphoribosylformylglycinamidine synthase, EC 6.3.5.3
   ATP + N2-Formyl-N1-(5-phospho-D-ribosyl)glycinamide + L-Glutamine + H2O => ADP + 2-(Formamido)-N1-(5-phospho-D-ribosyl)acetamidine + L-Glutamate + 2 H+ + Phosphate  (cytosol)
   Genes: k141_145_391

7. Uricase, EC 1.7.3.3
   2 H2O + O2 + Urate => Allantoin + CO2 + Hydrogen peroxide  (cytosol)

Genes: k141_60_999, k141_145_65, k141_145_269, k141_145_391